1792311.0 (lanl/friendlyNets): superpathway of chorismate metabolism
Organism: Petroclostridium xylanilyticum
4 reactions and 1 gene.
The model file names no subsystems; reactions are grouped by the subsystem or pathway that their identifiers have in BiGG, VMH, KEGG or MetaCyc, so a group may be only a fragment of its pathway.

- H2O + GTP => Formate + H+ + 7,8-Dihydroneopterin 3'-triphosphate in the cytosol. GTP 7,8-8,9-dihydrolase (EC 3.5.4.16), encoded by WP_094551816.1.
- 1-4-Dihydroxy-2-naphthoate + Farnesylfarnesylgeraniol => CO2 + PPi + 2-Demethylmenaquinol 8 in the cytosol. 1,4-dihydroxy-2-naphthoate octaprenyltransferase (EC 2.5.1.74), no gene assigned.
- S-Adenosyl-L-methionine + 2-Demethylmenaquinol 8 => S-Adenosyl-homocysteine + H+ + Menaquinol 8 in the cytosol. S-adenosylmethione:2-demthylmenaquinole methyltransferase (menaquinone 8) (EC 2.1.1.163), no gene assigned.
- S-Adenosyl-L-methionine + 2-Octaprenyl-3-methyl-5-hydroxy-6-methoxy-1,4-benzoquinone => S-Adenosyl-homocysteine + H+ + Ubiquinol-8 in the cytosol. 5-demethylubiquinone-8 methyltransferase (EC 2.1.1.64), no gene assigned.